One subsystem of Path2Models BMID000000140567, a genome-scale metabolic model of Mycoplasma hyopneumoniae (strain 232): 1 reaction and 1 gene.
The model assigns no subsystems; reactions are grouped by the KEGG pathway of their KEGG reaction, so a group may be only a fragment of its pathway. Arrows are two-way because the pipeline did not curate directions.

- H2O + 4-guanidiniumylbutanamide(1+) <-> 4-guanidinobutanoic acid zwitterion + NH4(+) in the intracellular. 4-Guanidinobutanamide amidohydrolase (EC 3.5.1.4), encoded by MetaCyc_GH8B_29_MONOMER. KEGG R03180.

Subsystem: Arginine and proline metabolism